# Cardiolipin Biosynthesis CL(15:0/15:1(11Z)/16:1(9Z)/16:1(11Z)) (PW011546)

Organism: Saccharomyces cerevisiae S288C
Source: YMDB

## Proteins
Probable 1-acyl-sn-glycerol-3-phosphate acyltransferase (SLC1, YDL052C, P33333); Glycerol-3-phosphate O-acyltransferase 1 (GPT1, YBL011W, P32784); Glycerol-3-phosphate O-acyltransferase 2 (GPT2, YKR067W, P36148); Lysophospholipid acyltransferase (ALE1, YOR175C, Q08548); CDP-diacylglycerol--glycerol-3-phosphate 3-phosphatidyltransferase (PGS1, YCL004W, P25578); Phosphatidate cytidylyltransferase (CDS1, YBR029C, P38221); Cardiolipin synthase (CRD1, YDL142C, Q07560); Lipase 5 (TGL5, YOR081C, Q12043); Lipase 4 (TGL4, YKR089C, P36165); Phosphatidylglycerophosphatase GEP4, mitochondrial (GEP4, YHR100C, P38812); Taz1p (N1NWI7); Cld1p (N1P9W4); Mitochondrial distribution and morphology protein 35 (MDM35, YKL053C-A, O60200); Mitochondrial distribution and morphology protein 10 (MDM10, YAL010C, P18409); Maintenance of mitochondrial morphology protein 1 (MMM1, YLL006W, P41800); Mitochondrial distribution and morphology protein 34 (MDM34, YGL219C, P53083); Phosphatidate cytidylyltransferase, mitochondrial (TAM41, YGR046W, P53230); Protein UPS1, mitochondrial (UPS1, YLR193C, Q05776); Lysophosphatidic acid:oleoyl-CoA acyltransferase 1 (LOA1, YPR139C, Q06508); Mitochondrial distribution and morphology protein 12 (MDM12, YOL009C, Q92328)

## Metabolites
Coenzyme A; Glycerol 3-phosphate; Pyrophosphate; LPA(16:0/0:0); Cytidine triphosphate; Palmityl-CoA; Dihydroxyacetone phosphate; Cytidine monophosphate; NADPH; NADP; hexadec-2-enoyl-CoA; palmitoyl-CoA; hydron; water; phosphate; PA(16:0/16:1(9Z)); CL(15:0/15:1(11Z)/16:1(9Z)/16:1(11Z)); 1-MLCL(0:0/16:0/16:0/16:0); 2-MLCL(16:0/16:0/16:0/0:0); CDP-DG(15:0/15:1(11Z)); CDP-DG(16:1(9Z)/16:1(11Z)); PA(15:0/15:1(11Z)); PGP(15:0/15:1(11Z)); PG(15:0/15:1(11Z)); Glycerone phosphate

## Reactions of these enzymes among the pathway's metabolites
1. PA(15:0/15:1(11Z)) + Hydrogen Ion + Cytidine triphosphate => Pyrophosphate + CDP-DG(15:0/15:1(11Z)); enzyme: Phosphatidate cytidylyltransferase (CDS1), Phosphatidate cytidylyltransferase, mitochondrial (TAM41)
2. CDP-DG(15:0/15:1(11Z)) + Glycerol 3-phosphate => PGP(15:0/15:1(11Z)) + Hydrogen Ion + Cytidine monophosphate; enzyme: CDP-diacylglycerol--glycerol-3-phosphate 3-phosphatidyltransferase (PGS1)
3. PGP(15:0/15:1(11Z)) + Water => Phosphate + PG(15:0/15:1(11Z)); enzyme: Phosphatidylglycerophosphatase GEP4, mitochondrial (GEP4)
4. PG(15:0/15:1(11Z)) + CDP-DG(16:1(9Z)/16:1(11Z)) => Cytidine monophosphate + Hydrogen Ion + CL(15:0/15:1(11Z)/16:1(9Z)/16:1(11Z)); enzyme: Cardiolipin synthase (CRD1)
5. CL(15:0/15:1(11Z)/16:1(9Z)/16:1(11Z)) => 1-MLCL(0:0/16:0/16:0/16:0); enzyme: Cld1p (N1P9W4)
6. 2-MLCL(16:0/16:0/16:0/0:0) => CL(15:0/15:1(11Z)/16:1(9Z)/16:1(11Z)); enzyme: Taz1p (N1NWI7)